# Cardiolipin Biosynthesis CL(18:1(9Z)/14:0/20:3(11Z,14Z,17Z)/20:2(11Z,14Z)) (SMP0291404)

Organism: Mus musculus
Category: Metabolite Pathway / Metabolic

## Description
Cardiolipin (CL) is an important component of the inner mitochondrial membrane where it constitutes about 20% of the total lipid composition. It is essential for the optimal function of numerous enzymes that are involved in mitochondrial energy metabolism (Wikipedia). Cardiolipin biosynthesis occurs mainly in the mitochondria, but there also exists an alternative synthesis route for CDP-diacylglycerol that takes place in the endoplasmic reticulum. This second route may supplement this pathway. All membrane-localized enzymes are coloured dark green in the image. First, dihydroxyacetone phosphate (or glycerone phosphate) from glycolysis is used by the cytosolic enzyme glycerol-3-phosphate dehydrogenase [NAD(+)] to synthesize sn-glycerol 3-phosphate. Second, the mitochondrial outer membrane enzyme glycerol-3-phosphate acyltransferase esterifies an acyl-group to the sn-1 position of sn-glycerol 3-phosphate to form 1-acyl-sn-glycerol 3-phosphate (lysophosphatidic acid or LPA). Third, the enzyme 1-acyl-sn-glycerol-3-phosphate acyltransferase converts LPA into phosphatidic acid (PA or 1,2-diacyl-sn-glycerol 3-phosphate) by esterifying an acyl-group to the sn-2 position of the glycerol backbone. PA is then transferred to the inner mitochondrial membrane to continue cardiolipin synthesis. Fourth, magnesium-dependent phosphatidate cytidylyltransferase catalyzes the conversion of PA into CDP-diacylglycerol. Fifth, CDP-diacylglycerol--glycerol-3-phosphate 3-phosphatidyltransferase synthesizes phosphatidylglycerophosphate (PGP). Sixth, phosphatidylglycerophosphatase and protein-tyrosine phosphatase dephosphorylates PGP to form phosphatidylglycerol (PG). Last, cardiolipin synthase catalyzes the synthesis of cardiolipin by transferring a phosphatidyl group from a second CDP-diacylglycerol to PG. It requires a divalent metal cation cofactor.

## Proteins
Glycerol-3-phosphate dehydrogenase [NAD(+)], cytoplasmic (Gpd1, P13707); Glycerol-3-phosphate dehydrogenase [NAD(+)], cytoplasmic (Gpd1, Q5DTS5); 1-Acyl-sn-glycerol-3-phosphate acyltransferase epsilon (Agpat5, Q9D1E8); 1-acyl-sn-glycerol-3-phosphate acyltransferase epsilon (Agpat5, Q8CGN6); Phosphatidate cytidylyltransferase 2 (Cds2, Q99L43); Phosphatidate cytidylyltransferase 2 (Cds2, Q6NSU1); CDP-diacylglycerol--glycerol-3-phosphate 3-phosphatidyltransferase, mitochondrial (Pgs1, Q8BHF7); CDP-diacylglycerol--glycerol-3-phosphate 3-phosphatidyltransferase, mitochondrial (Pgs1, Q8R4R7); Phosphatidylglycerophosphatase and protein-tyrosine phosphatase 1 (Ptpmt1, Q66GT5); Phosphatidylglycerophosphatase and protein-tyrosine phosphatase 1 (Ptpmt1, Q9D622); Glycerol-3-phosphate acyltransferase; Cardiolipin synthase

## Genes in the diagram
Gpam, Crls1

## Metabolites
CDP-DG(18:1(9Z)/14:0); Coenzyme A; Cytidine monophosphate; Cytidine triphosphate; Dihydroxyacetone phosphate; Glycerol 3-phosphate; Hydrogen Ion; LysoPA(18:1(9Z)/0:0); NAD; NADH; Oleoyl-CoA; PA(18:1(9Z)/14:0); PG(16:0/16:0); PGP(18:1(9Z)/14:0); Phosphate; Pyrophosphate; Tetradecanoyl-CoA ; Water

## Reactions among these elements
1. Dihydroxyacetone phosphate + NADH => Glycerol 3-phosphate + NAD; catalysed by Glycerol-3-phosphate dehydrogenase [NAD(+)], cytoplasmic (Gpd1)
2. Oleoyl-CoA + Glycerol 3-phosphate => Coenzyme A + LysoPA(18:1(9Z)/0:0); catalysed by Glycerol-3-phosphate acyltransferase (Gpam), glycerol-3-phosphate acyltransferase

## References
PMID 3027100, PMID 3755721, PMID 3015943, PMID 1721057, PMID 16682971, PMID 16141072